Organism: Saccharomyces cerevisiae S288C
Source: YMDB

Reactions of these enzymes among the pathway's metabolites
1. DG(10:0/18:0/0:0) + Cytidine triphosphate => PA(10:0/18:0) + Hydrogen Ion + CDP; enzyme: CTP-dependent diacylglycerol kinase 1 (DGK1)
2. PA(10:0/18:0) + Water => DG(10:0/18:0/0:0) + Phosphate; enzyme: Phosphatidic acid phosphohydrolase 1 (PAH1)
3. DG(10:0/18:0/0:0) + water => hydron + Palmitic acid + MG(27:0/0:0/0:0); enzyme: Lipase 3 (TGL3)
4. MG(27:0/0:0/0:0) + water => Palmitic acid + hydron + Glycerol; enzyme: Monoglyceride lipase (YJU3)

Proteins
Diacylglycerol O-acyltransferase 1 (DGA1, YOR245C, Q08650); Probable 1-acyl-sn-glycerol-3-phosphate acyltransferase (SLC1, YDL052C, P33333); Glycerol-3-phosphate O-acyltransferase 1 (GPT1, YBL011W, P32784); Glycerol-3-phosphate O-acyltransferase 2 (GPT2, YKR067W, P36148); Lysophospholipid acyltransferase (ALE1, YOR175C, Q08548); CTP-dependent diacylglycerol kinase 1 (DGK1, YOR311C, Q12382); Sterol esterase TGL1 (TGL1, YKL140W, P34163); Lipase 2 (TGL2, YDR058C, P54857); Lipase 3 (TGL3, YMR313C, P40308); Lipase 5 (TGL5, YOR081C, Q12043); Lipase 4 (TGL4, YKR089C, P36165); Monoglyceride lipase (YJU3, YKL094W, P28321); Phosphatidic acid phosphohydrolase 1 (PAH1, YMR165C, P32567); Lysophosphatidic acid:oleoyl-CoA acyltransferase 1 (LOA1, YPR139C, Q06508)

Metabolites
Coenzyme A; CDP; Palmitic acid; Glycerol 3-phosphate; Cytidine triphosphate; Glycerol; cerotic acid; hydron; water; phosphate; PA(16:0/16:1(9Z)); DG(10:0/18:0/0:0); LPA(10:0/0:0); MG(27:0/0:0/0:0); PA(10:0/18:0); TG(10:0/18:0/27:0)

Pathway: Triacylglycerol metabolism TG(10:0/18:0/27:0) (PW007846)